B_uniformis_HM_715 (behzadk/ParaGEM): Glycolysis / Gluconeogenesis
Organism: an organism or community that the file does not name
16 reactions and 25 genes.
The model file names no subsystems; reactions are grouped by the subsystem or pathway that their identifiers have in BiGG, VMH, KEGG or MetaCyc, so a group may be only a fragment of its pathway.

- Ethanol + Nicotinamide adenine dinucleotide phosphate <=> Acetaldehyde + H+ + Nicotinamide adenine dinucleotide phosphate - reduced in the cytosol. Alcohol dehydrogenase (ethanol, NADP) (EC 1.1.1.1, 1.1.1.184, 1.1.1.2), encoded by EIY81209_1.
- D-Glycerate 2-phosphate <=> H2O + Phosphoenolpyruvate in the cytosol. Enolase (EC 4.2.1.11), encoded by EIY73263_1.
- ADP + H+ + Phosphoenolpyruvate => ATP + Pyruvate in the cytosol. Pyruvate kinase (EC 2.7.1.40), encoded by EIY77437_1 or EIY78159_1.
- Nicotinamide adenine dinucleotide + Dihydrolipolprotein => H+ + Nicotinamide adenine dinucleotide - reduced + Lipoylprotein in the cytosol. Glycine-cleavage complex (EC 1.8.1.4), encoded by EIY78078_1 or EIY80572_1.
- Glycogen + Phosphate => D-Glucose 1-phosphate in the cytosol. Glycogen phosphorylase, encoded by EIY70435_1 or EIY74540_1.
- ATP + D-Glucose => ADP + D-Glucose 6-phosphate + H+ in the cytosol. Hexokinase (D-glucose:ATP) (EC 2.7.1.2), encoded by EIY76291_1 or EIY79895_1.
- D-Glucose 6-phosphate <=> D-Fructose 6-phosphate in the cytosol. Glucose-6-phosphate isomerase (EC 5.3.1.9), encoded by EIY80414_1.
- D-Fructose 6-phosphate <=> Dihydroxyacetone + Glyceraldehyde 3-phosphate in the cytosol. Fructose 6-phosphate aldolase (EC 4.1.2), no gene assigned.
- D-Fructose 1,6-bisphosphate <=> Dihydroxyacetone phosphate + Glyceraldehyde 3-phosphate in the cytosol. Fructose-bisphosphate aldolase (EC 4.1.2.13), encoded by EIY73276_1 or EIY74308_1.
- Dihydroxyacetone phosphate <=> Glyceraldehyde 3-phosphate in the cytosol. Triose-phosphate isomerase (EC 5.3.1.1), encoded by EIY73760_1 or EIY79910_1. Closed in the default model.
- Glyceraldehyde 3-phosphate + Nicotinamide adenine dinucleotide + Phosphate <=> 3-Phospho-D-glyceroyl phosphate + H+ + Nicotinamide adenine dinucleotide - reduced in the cytosol. Glyceraldehyde-3-phosphate dehydrogenase (EC 1.2.1.59), encoded by EIY74531_1.
- 3-Phospho-D-glycerate + ATP <=> 3-Phospho-D-glyceroyl phosphate + ADP in the cytosol. Phosphoglycerate kinase (EC 2.7.2.3), encoded by EIY73760_1.
- ATP + D-Fructose 6-phosphate => ADP + D-Fructose 1,6-bisphosphate + H+ in the cytosol. Phosphofructokinase (EC 2.7.1.11), encoded by EIY78161_1 or EIY80385_1.
- D-Fructose 1,6-bisphosphate + H2O => D-Fructose 6-phosphate + Phosphate in the cytosol. Fructose-bisphosphatase (EC 3.1.3.11), encoded by EIY72611_1.
- D-Fructose 6-phosphate + Diphosphate => D-Fructose 1,6-bisphosphate + H+ + Phosphate in the cytosol. Phosphofructokinase (ppi-dependent (EC 2.7.1.90), encoded by EIY73204_1.
- D-Glycerate 2-phosphate <=> 3-Phospho-D-glycerate in the cytosol. Phosphoglycerate mutase (EC 5.4.2.12), encoded by EIY70432_1 or EIY74307_1 or EIY75974_1 or EIY76781_1 or EIY81145_1.